One subsystem of AGORA2 Blautia luti DSM 14534, a genome-scale metabolic model of Blautia luti DSM 14534, version 2.01: 48 reactions and 36 genes.

- 2,3-cyclic UMP(1-) + Water => 3-UMP(2-) + proton in the cytosol. 2,3-Cyclic UMP 3-nucleotidohydrolase (EC 3.1.4.16), encoded by Blautia_luti_DSM_14534.RAST.CDS.2477. MetaNetX MNXR34.
- 2,3-Cyclic CMP + Water => 3-cmp + proton in the cytosol. 2,3-Cyclic CMP 3-nucleotidohydrolase (EC 3.1.4.16), encoded by Blautia_luti_DSM_14534.RAST.CDS.2477. MetaNetX MNXR35.
- 2,3-Cyclic AMP + Water => 3-AMP(2-) + proton in the cytosol. 2,3-Cyclic AMP 3-nucleotidohydrolase (EC 3.1.4.16), encoded by Blautia_luti_DSM_14534.RAST.CDS.2477. MetaNetX MNXR36.
- 2,3-Cyclic GMP + Water => 3-GMP + proton in the cytosol. 2,3-Cyclic GMP 3-nucleotidohydrolase (EC 3.1.4.16), encoded by Blautia_luti_DSM_14534.RAST.CDS.2477. MetaNetX MNXR37.
- AMP + ATP <=> 2 ADP in the cytosol. Adenylate Kinase (EC 2.7.4.3), encoded by Blautia_luti_DSM_14534.RAST.CDS.484. Rhea 12976; KEGG R00127; MetaNetX MNXR95450.
- ADPribose + Water => AMP + 2 proton + alpha-D-Ribose 5-phosphate in the cytosol. ADPribose Diphosphatase (EC 3.6.1.13), encoded by Blautia_luti_DSM_14534.RAST.CDS.1317. MetaNetX MNXR95480.
- L-aspartate + GTP + IMP => N6-(1,2-Dicarboxyethyl)-AMP + GDP + 2 proton + hydrogenphosphate in the cytosol. Adenylosuccinate Synthase (EC 6.3.4.4), encoded by Blautia_luti_DSM_14534.RAST.CDS.2740. Rhea 15756; KEGG R01135; MetaNetX MNXR95495.
- Water + adenosine 3,5-bismonophosphate(4-) => AMP + hydrogenphosphate in the cytosol. 3, 5-Bisphosphate Nucleotidase (EC 3.1.3.7, 3.1.3.97), no gene assigned. Rhea 10043; KEGG R00188; MetaNetX MNXR96321.
- ATP + Cytidine => ADP + CMP + proton in the cytosol. ATPcytidine 5-Phosphotransferase (EC 2.7.1.213, 2.7.1.48), encoded by Blautia_luti_DSM_14534.RAST.CDS.1715 or Blautia_luti_DSM_14534.RAST.CDS.1344. Rhea 24677; KEGG R00513; MetaNetX MNXR97041.
- Cytidine + GTP => CMP + GDP + proton in the cytosol. cytidine kinase (GTP) (EC 2.7.1.213, 2.7.1.48), encoded by Blautia_luti_DSM_14534.RAST.CDS.1344 or Blautia_luti_DSM_14534.RAST.CDS.1715. Rhea 28165; KEGG R00517; MetaNetX MNXR97042.
- Cytidine + ITP(3-) => CMP + proton + IDP(3-) in the cytosol. ITPcytidine 5-phosphotransferase (EC 2.7.4.14), encoded by Blautia_luti_DSM_14534.RAST.CDS.1971 or Blautia_luti_DSM_14534.RAST.CDS.1854 or Blautia_luti_DSM_14534.RAST.CDS.21 or Blautia_luti_DSM_14534.RAST.CDS.1696 or Blautia_luti_DSM_14534.RAST.CDS.1423 or Blautia_luti_DSM_14534.RAST.CDS.1844 or Blautia_luti_DSM_14534.RAST.CDS.2283 or Blautia_luti_DSM_14534.RAST.CDS.418. MetaNetX MNXR73711.
- ATP + CMP <=> ADP + CDP in the cytosol. Cytidylate Kinase (CMP) (EC 2.7.4.14, 2.7.4.25), encoded by Blautia_luti_DSM_14534.RAST.CDS.1844 or Blautia_luti_DSM_14534.RAST.CDS.2283 or Blautia_luti_DSM_14534.RAST.CDS.418 or Blautia_luti_DSM_14534.RAST.CDS.1971 or Blautia_luti_DSM_14534.RAST.CDS.1854 or Blautia_luti_DSM_14534.RAST.CDS.21 or Blautia_luti_DSM_14534.RAST.CDS.1696 or Blautia_luti_DSM_14534.RAST.CDS.1423. Rhea 11603; KEGG R00512; MetaNetX MNXR97047.
- ATP + CDP <=> ADP + CTP in the cytosol. Nucleoside-Diphosphate Kinase (ATP:CDP) (EC 2.7.4.6), no gene assigned. Rhea 25240; KEGG R00570; MetaNetX MNXR101936.
- CTP + Reduced thioredoxin => dCTP + Water + Oxidized thioredoxin in the cytosol. ribonucleoside-triphosphate reductase (CTP) (EC 1.17.4.2), encoded by Blautia_luti_DSM_14534.RAST.CDS.1365 or Blautia_luti_DSM_14534.RAST.CDS.1384. KEGG R02022; MetaNetX MNXR104076.
- ATP + dCMP <=> ADP + dCDP in the cytosol. Cytidylate Kinase (dCMP) (EC 2.7.4.13, 2.7.4.14, 2.7.4.25), encoded by Blautia_luti_DSM_14534.RAST.CDS.21 or Blautia_luti_DSM_14534.RAST.CDS.1854 or Blautia_luti_DSM_14534.RAST.CDS.1696 or Blautia_luti_DSM_14534.RAST.CDS.1423 or Blautia_luti_DSM_14534.RAST.CDS.1971 or Blautia_luti_DSM_14534.RAST.CDS.418 or Blautia_luti_DSM_14534.RAST.CDS.1844 or Blautia_luti_DSM_14534.RAST.CDS.2283. Rhea 25097; KEGG R01665; MetaNetX MNXR97053.
- ATP + dGMP <=> ADP + dGDP in the cytosol. Deoxyguanylate Kinase (dGMP:ATP) (EC 2.7.4.12, 2.7.4.13, 2.7.4.8), encoded by Blautia_luti_DSM_14534.RAST.CDS.2325 or Blautia_luti_DSM_14534.RAST.CDS.2650. Rhea 12700; KEGG R02090; MetaNetX MNXR97320.
- Deoxyuridine + hydrogenphosphate <=> 2-Deoxy-D-ribose 1-phosphate + uracil in the cytosol. Deoxyuridine Phosphorylase (EC 2.4.2.1, 2.4.2.2, 2.4.2.3, 2.4.2.4), encoded by Blautia_luti_DSM_14534.RAST.CDS.3011 or Blautia_luti_DSM_14534.RAST.CDS.3210. Rhea 22827; KEGG R02484; MetaNetX MNXR97818.
- Water + IMP + Nicotinamide adenine dinucleotide => proton + Nicotinamide adenine dinucleotide - reduced + Xanthosine 5-phosphate in the cytosol. IMP Dehydrogenase (EC 1.1.1.205), encoded by Blautia_luti_DSM_14534.RAST.CDS.223 or Blautia_luti_DSM_14534.RAST.CDS.1381. Rhea 11711; KEGG R01130; MetaNetX MNXR100830.
- ATP + L-glutamine + Water + Xanthosine 5-phosphate => AMP + L-glutamate + GMP + 2 proton + Diphosphate in the cytosol. GMP Synthase (EC 6.3.5.2), encoded by Blautia_luti_DSM_14534.RAST.CDS.973. Rhea 11683; KEGG R01231; MetaNetX MNXR100384.
- ATP + GMP <=> ADP + GDP in the cytosol. Guanylate Kinase (GMP:ATP) (EC 2.7.4.8), encoded by Blautia_luti_DSM_14534.RAST.CDS.2325 or Blautia_luti_DSM_14534.RAST.CDS.2650. Rhea 20783; KEGG R00332; MetaNetX MNXR100144.
- dATP + GMP <=> dADP + GDP in the cytosol. guanylate kinase (GMPdATP) (EC 2.7.4.8), encoded by Blautia_luti_DSM_14534.RAST.CDS.2650 or Blautia_luti_DSM_14534.RAST.CDS.2325. MetaNetX MNXR69139.
- ATP + dAMP(2-) <=> ADP + dADP in the cytosol. ATP:AMP Phosphotransferase Ec:2.7.4.11, encoded by Blautia_luti_DSM_14534.RAST.CDS.484. MetaNetX MNXR68634.
- GMP + Water => Guanosine + hydrogenphosphate in the cytosol. 5-Nucleotidase (GMP) (EC 3.1.3.5), encoded by Blautia_luti_DSM_14534.RAST.CDS.2675. Rhea 27717; KEGG R01227; MetaNetX MNXR100381.
- Guanosine + Water => Guanine + D-ribose in the cytosol. Guanosine ribohydrolase (EC 3.2.2.1), encoded by Blautia_luti_DSM_14534.RAST.CDS.324. MetaNetX MNXR69180.
- Water + Xanthosine 5-phosphate => hydrogenphosphate + xanthosine in the cytosol. 5-Nucleotidase (XMP) (EC 3.1.3.5), encoded by Blautia_luti_DSM_14534.RAST.CDS.2675. Rhea 28533; KEGG R02719; MetaNetX MNXR102029.
- hydrogenphosphate + xanthosine <=> alpha-D-Ribose 1-phosphate + Xanthine in the cytosol. Purine-Nucleoside Phosphorylase (Xanthosine) (EC 2.4.2.-, 2.4.2.1), encoded by Blautia_luti_DSM_14534.RAST.CDS.3210 or Blautia_luti_DSM_14534.RAST.CDS.3011. Rhea 27641; KEGG R02297; MetaNetX MNXR103349.
- Adenosine + hydrogenphosphate <=> Adenine + alpha-D-Ribose 1-phosphate in the cytosol. Purine-Nucleoside Phosphorylase (Adenosine) (EC 2.4.2.1), encoded by Blautia_luti_DSM_14534.RAST.CDS.3210 or Blautia_luti_DSM_14534.RAST.CDS.3011. Rhea 27645; KEGG R01561; MetaNetX MNXR103343.
- Adenine + Water + proton => Hypoxanthine + Ammonium in the cytosol. adenine deaminase (EC 3.5.4.2), encoded by Blautia_luti_DSM_14534.RAST.CDS.203. Rhea 23691; KEGG R01244; MetaNetX MNXR95443.
- Water + Hypoxanthine + Nicotinamide adenine dinucleotide => proton + Nicotinamide adenine dinucleotide - reduced + Xanthine in the cytosol. hypoxanthine dehydrogenase (EC 1.17.1.4), encoded by (Blautia_luti_DSM_14534.RAST.CDS.1932 or Blautia_luti_DSM_14534.RAST.CDS.1934) or (Blautia_luti_DSM_14534.RAST.CDS.1967 or Blautia_luti_DSM_14534.RAST.CDS.1931) or Blautia_luti_DSM_14534.RAST.CDS.1930. Rhea 24673; KEGG R01768; MetaNetX MNXR100747.
- Water + xanthosine => D-ribose + Xanthine in the cytosol. Xanthosine hydrolase (EC 3.2.2.8), encoded by Blautia_luti_DSM_14534.RAST.CDS.324. MetaNetX MNXR70077.
- Water + Inosine => Hypoxanthine + D-ribose in the cytosol. Inosine hydrolase (EC 3.2.2.8), encoded by Blautia_luti_DSM_14534.RAST.CDS.324. MetaNetX MNXR69281.
- ATP + GDP <=> ADP + GTP in the cytosol. Nucleoside-Diphosphate Kinase (ATP:GDP) (EC 2.7.4.6), no gene assigned. Rhea 27689; KEGG R00330; MetaNetX MNXR96119.
- ATP + UDP <=> ADP + UTP in the cytosol. Nucleoside-Diphosphate Kinase (ATP:UDP) (EC 2.7.4.6), no gene assigned. Rhea 25101; KEGG R00156; MetaNetX MNXR101935.
- ATP + Ammonium + UTP => ADP + CTP + 2 proton + hydrogenphosphate in the cytosol. CTP Synthase (NH3) (EC 6.3.4.2), encoded by Blautia_luti_DSM_14534.RAST.CDS.1862. Rhea 16600; KEGG R00571; MetaNetX MNXR96944.
- Cytidine + UTP => CMP + proton + UDP in the cytosol. UTPcytidine 5-phosphotransferase (EC 2.7.1.48), encoded by Blautia_luti_DSM_14534.RAST.CDS.1344 or Blautia_luti_DSM_14534.RAST.CDS.1715. MetaNetX MNXR73672.
- Reduced thioredoxin + UTP => dUTP + Water + Oxidized thioredoxin in the cytosol. ribonucleoside-triphosphate reductase (UTP) (EC 1.17.4.2), encoded by Blautia_luti_DSM_14534.RAST.CDS.1365 or Blautia_luti_DSM_14534.RAST.CDS.1384. KEGG R02023; MetaNetX MNXR104079.
- dAMP(2-) + Water => 2-deoxyadenosine + hydrogenphosphate in the cytosol. 5-Nucleotidase (dAMP) (EC 3.1.3.5, 3.1.3.89), encoded by Blautia_luti_DSM_14534.RAST.CDS.2675. Rhea 29374; KEGG R02088; MetaNetX MNXR102036.
- AMP + Water => Adenosine + hydrogenphosphate in the cytosol. 5-Nucleotidase (AMP) (EC 3.1.3.5), encoded by Blautia_luti_DSM_14534.RAST.CDS.2675. Rhea 29378; KEGG R00183; MetaNetX MNXR102037.
- dGMP + Water => Deoxyguanosine + hydrogenphosphate in the cytosol. 5-Nucleotidase (dGMP) (EC 3.1.3.5, 3.1.3.89), encoded by Blautia_luti_DSM_14534.RAST.CDS.2675. Rhea 29382; KEGG R01968; MetaNetX MNXR102038.
- ATP + Reduced thioredoxin => dATP + Water + Oxidized thioredoxin in the cytosol. ribonucleoside-triphosphate reductase (ATP) (EC 1.17.4.2), encoded by Blautia_luti_DSM_14534.RAST.CDS.1384 or Blautia_luti_DSM_14534.RAST.CDS.1365. KEGG R02014; MetaNetX MNXR104070.
- GTP + Reduced thioredoxin => dGTP + Water + Oxidized thioredoxin in the cytosol. ribonucleoside-triphosphate reductase (GTP) (EC 1.17.4.2), encoded by Blautia_luti_DSM_14534.RAST.CDS.1365 or Blautia_luti_DSM_14534.RAST.CDS.1384. KEGG R02020; MetaNetX MNXR104073.
- dGTP + Water => Deoxyguanosine + triphosphate(5-) in the cytosol. Nucleoside triphosphate tripolyhydrolase (EC 3.1.5.1), encoded by Blautia_luti_DSM_14534.RAST.CDS.1710. MetaNetX MNXR69563.
- AMP + triphosphate(5-) <=> ADP + Diphosphate in the cytosol. adenylate kinase (Inorganic triphosphate) (EC 2.7.4.3), encoded by Blautia_luti_DSM_14534.RAST.CDS.484. MetaNetX MNXR480.
- ATP + proton + sulfate => 5-adenylyl sulfate(2-) + Diphosphate in the cytosol. Sulfate Adenylyltransferase (EC 2.7.7.4), encoded by Blautia_luti_DSM_14534.RAST.CDS.1100 or Blautia_luti_DSM_14534.RAST.CDS.1101. KEGG R00529; MetaNetX MNXR104240.
- dUMP + 5,10-Methylenetetrahydrofolate => 7,8-Dihydrofolate + dTMP in the cytosol. Thymidylate Synthase (EC 2.1.1.45), encoded by Blautia_luti_DSM_14534.RAST.CDS.242. KEGG R02101; MetaNetX MNXR104889.
- ATP + dTMP => ADP + dTDP in the cytosol. DTMP Kinase (EC 2.7.4.12, 2.7.4.13, 2.7.4.9), no gene assigned. Rhea 13520; KEGG R02094; MetaNetX MNXR97804.
- ATP + dTDP <=> ADP + dTTP in the cytosol. Nucleoside-Diphosphate Kinase (ATP:dTDP) (EC 2.7.4.6), no gene assigned. Rhea 27685; KEGG R02093; MetaNetX MNXR101937.
- ATP + UMP <=> ADP + UDP in the cytosol. UMP Kinase (EC 2.7.4.14, 2.7.4.22, 2.7.4.4), no gene assigned. KEGG R00158; MetaNetX MNXR105118.

Subsystem: Nucleotide interconversion